SRR22360830_bin.16 (ParkinsonLab/Chicken_microbiome): Escherichia coli serotype O:85/Salmonella enterica serotype O:17 O antigen biosynthesis
Organism: an organism or community that the file does not name
4 reactions and 2 genes.

reaction | equation | compartment | EC | gene rule | PMID
UDP-N-acetyl-D-glucosamine 2-epimerase | H2O + UDP-N-acetylglucosamine -> UDP + N-Acetyl-D-mannosamine | cytosol | 5.1.3.14 | k141_20415_3972_2833 | -
UDP-N-acetyl-D-glucosamine 2-epimerase | UDP-N-acetylglucosamine <-> UDP-N-acetyl-D-mannosamine | cytosol | 5.1.3.14 | k141_20415_3972_2833 | -
N-acetyl-D-mannosamine N-acetylmannosaminohydrolase | H2O + UDP-N-acetyl-D-mannosamine -> UDP + N-Acetyl-D-mannosamine | cytosol | 5.1.3.14 | k141_20415_3972_2833 | -
UDP-N-acetyl-D-glucosamine:undecaprenyl-phosphate N-acetyl-D-glucosamine phosphotransferase | UDP-N-acetylglucosamine + Undecaprenylphosphate <-> UMP + Undecaprenyl diphospho N-acetyl-glucosamine | cytosol | 2.7.8.33 | k141_20415_5039_4041 | -